all_models_refined (auz107/DS_Lab): Glutathione metabolism
Organism: Chlamydomonas reinhardtii
5 reactions and 3 genes.

- AMP + Oxidized glutathione + H+ + HSO3- ⇌ Adenosine 5'-phosphosulfate + 2 Reduced glutathione in the chloroplast. AMP,sulfite:glutathione-disulfide oxidoreductase (adenosine-5'-phosphosulfate-forming), chloroplast (EC 1.8.4.9), encoded by CRv4_Au5.s12.g3413.t1.
- Oxidized glutathione + Protein dithiol ⇌ 2 Reduced glutathione + Protein disulfide in the chloroplast. glutathione:protein-disulfide oxidoreductase (EC 1.8.4.2), encoded by CRv4_Au5.s6.g12841.t1.
- AMP + Oxidized glutathione + H+ + HSO3- ⇌ Adenosine 5'-phosphosulfate + 2 Reduced glutathione in the mitochondrion. AMP,sulfite:glutathione-disulfide oxidoreductase (adenosine-5'-phosphosulfate-forming), mitochondria (EC 1.8.4.9), encoded by CRv4_Au5.s12.g3413.t1.
- AMP + Oxidized glutathione + H+ + HSO3- ⇌ Adenosine 5'-phosphosulfate + 2 Reduced glutathione in the cytosol. AMP,sulfite:glutathione-disulfide oxidoreductase (adenosine-5'-phosphosulfate-forming), cytosol (EC 1.8.4.9), encoded by CRv4_Au5.s12.g3413.t1.
- 2 Reduced glutathione + Hydrogen peroxide → Oxidized glutathione + 2 H2O in the cytosol. glutathione:hydrogen-peroxide oxidoreductase, encoded by CRv4_Au5.s3.g11094.t1.

Genes: CRv4_Au5.s12.g3413.t1, CRv4_Au5.s3.g11094.t1, CRv4_Au5.s6.g12841.t1